One subsystem of KBase model GCF_000196255.1, a genome-scale metabolic model of Photobacterium profundum SS9: 6 reactions and 13 genes.
The model file names no subsystems; reactions are grouped by the subsystem or pathway that their identifiers have in BiGG, VMH, KEGG or MetaCyc, so a group may be only a fragment of its pathway.

1. gamma-L-Glutamyl-L-cysteine:glycine ligase (ADP-forming), EC 6.3.2.3
   ATP + Glycine + gamma-Glutamylcysteine -> ADP + Phosphate + GSH + H+  (cytosol)
   Genes: PBPR_RS15960 and PBPR_RS25895
   KEGG R00497

2. Glutathione:hydrogen-peroxide oxidoreductase, EC 1.11.1.9
   H2O2 + 2 GSH -> 2 H2O + Oxidized glutathione  (cytosol)
   Genes: PBPR_RS24375
   KEGG R00274

3. glutathione:NADP+ oxidoreductase, EC 1.6.4.2, 1.8.1.7
   NADP + 2 GSH <-> NADPH + H+ + Oxidized glutathione  (cytosol)
   Genes: PBPR_RS17980
   KEGG R00115

4. glutathione gamma-glutamylaminopeptidase, EC 2.3.2.2, 3.4.19.13
   H2O + GSH <-> L-Glutamate + Cys-Gly  (cytosol)
   Genes: PBPR_RS17815
   KEGG R00494

5. L-Glutamate:L-cysteine gamma-ligase (ADP-forming), EC 6.3.2.2
   ATP + L-Glutamate + L-Cysteine -> ADP + Phosphate + H+ + gamma-Glutamylcysteine  (cytosol)
   Genes: PBPR_RS15500
   KEGG R00894

6. L-cysteinylglycine dipeptidase, EC 3.4.11.1, 3.4.11.2, 3.4.11.23
   H2O + Cys-Gly <-> Glycine + L-Cysteine  (cytosol)
   Genes: PBPR_RS15105 or PBPR_RS02485 or PBPR_RS08965 or PBPR_RS04210 or (PBPR_RS03850 and PBPR_RS03845) or PBPR_RS07815
   KEGG R00899

Genes: PBPR_RS15960, PBPR_RS25895, PBPR_RS15500, PBPR_RS15105, PBPR_RS02485, PBPR_RS08965, PBPR_RS04210, PBPR_RS03850, PBPR_RS03845, PBPR_RS07815, PBPR_RS24375, PBPR_RS17815, PBPR_RS17980

Subsystem: Glutathione metabolism